Ascorbate and aldarate metabolism in Staphylococcus epidermidis (strain ATCC 35984 / RP62A)
Subsystem of Path2Models BMID000000141204, a genome-scale metabolic model of Staphylococcus epidermidis (strain ATCC 35984 / RP62A). It holds 3 reactions and 3 genes.
The model assigns no subsystems; reactions are grouped by the KEGG pathway of their KEGG reaction, so a group may be only a fragment of its pathway. Arrows are two-way because the pipeline did not curate directions.

1. 2,5-dioxopentanoate:NADP+ 5-oxidoreductase, EC 1.2.1.-, 1.2.1.26, 1.2.1.3
   H2O + NADP(+) + 2,5-dioxopentanoate <-> 2 H(+) + 2-oxoglutarate + NADPH  (intracellular)
   Genes: SERP1456 or SERP1729 or SERP2084

2. D-Glucuronolactone:NAD+ oxidoreductase, EC 1.2.1.3
   3 H(+) + NADH(2-) + D-glucarate <-> D-glucurono-6,3-lactone + 2 H2O + NAD(+)  (intracellular)
   Genes: SERP1456 or SERP1729 or SERP2084

3. L-ribulose-5-phosphate 4-epimerase, EC 5.1.3.4
   D-xylulose 5-phosphate(2-) <-> L-ribulose 5-phosphate(2-)  (intracellular)

Genes: SERP1456, SERP1729, SERP2084